Inositol phosphate metabolism in Staphylococcus aureus subsp aureus CIG1605
Subsystem of AGORA2 Staphylococcus aureus subsp aureus CIG1605, a genome-scale metabolic model of Staphylococcus aureus subsp aureus CIG1605, version 2.01. It holds 3 reactions and 1 gene.

1. Myo-Inositol 1-Phosphatase, EC 3.1.3.25
   H2O + 1D-myo-inositol 1-phosphate(2-) -> myo-inositol + phosphate  (cytosol)
   Genes: DH35_RS12270

2. Myo-Inositol 3-Phosphatase, EC 3.1.3.25
   H2O + 1D-myo-inositol 3-phosphate(2-) -> myo-inositol + phosphate  (cytosol)
   Genes: DH35_RS12270

3. Myo-Inositol 4-Phosphatase, EC 3.1.3.25
   H2O + 1D-myo-inositol 4-phosphate(2-) -> myo-inositol + phosphate  (cytosol)
   Genes: DH35_RS12270